Folate metabolism in Escherichia coli SWW33
Subsystem of AGORA2 Escherichia coli SWW33, a genome-scale metabolic model of Escherichia coli SWW33, version 2.01. It holds 24 reactions and 19 genes.

1. 4-amino-4-deoxychorismate synthase (ADCS), EC 2.6.1.85
   chorismate + L-glutamine -> 4-amino-4-deoxychorismate + L-glutamate  (cytosol)
   Genes: 1235805.3.1466_22.peg or 1235805.3.3546_21.peg

2. 4-aminobenzoate synthase (ADCL), EC 4.1.3.38
   4-amino-4-deoxychorismate -> 4-Aminobenzoate + H+ + Pyruvate  (cytosol)
   Genes: 1235805.3.847.peg

3. dihydropteroate synthase (DHPS), EC 2.5.1.15
   2-Amino-4-hydroxy-6-hydroxymethyl-7,8-dihydropteridine + 4-Aminobenzoate -> Dihydropteroate + H2O  (cytosol)
   Genes: C827_RS10645

4. dihydrofolate synthase (DHFS), EC 6.3.2.12
   ATP + Dihydropteroate + L-glutamate -> ADP + 7,8-Dihydrofolate + H+ + phosphate  (cytosol)
   Genes: 1235805.3.2075_11_19.peg

5. dihydrofolate reductase (DHFOR2), EC 1.5.1.3
   7,8-Dihydrofolate + NADP+ <-> Folate + NADPH  (cytosol)
   Genes: C827_RS16225 or C827_RS02390

6. Dihydrofolate Reductase (DHFR), EC 1.5.1.3
   7,8-Dihydrofolate + H+ + NADPH <-> NADP+ + 5,6,7,8-Tetrahydrofolate  (cytosol)
   Genes: 1235805.3.4144_12.peg

7. TetrahydrofolateL-glutamate gamma-ligase (ADP-forming) (FPGS_tm), EC 6.3.2.17
   ATP + L-glutamate + 5,6,7,8-Tetrahydrofolate -> ADP + H+ + phosphate + Tetrahydrofolyl-[Glu](2)  (cytosol)
   Genes: 1235805.3.2075_11_19.peg

8. dihydropteroate synthase (FOLD3), EC 2.5.1.15
   2-Amino-4-hydroxy-6-hydroxymethyl-7,8-dihydropteridine diphosphate + 4-Aminobenzoate -> Dihydropteroate + Diphosphate  (cytosol)
   Genes: 1235805.3.2415.peg

9. Folylpolyglutamate Synthetase (10Fthf) (FPGS7), EC 6.3.2.17
   10-Formyltetrahydrofolate + ATP + 4 L-glutamate -> 10-formyltetrahydrofolate-[Glu](5) + ADP + 3 H2O + H+ + phosphate  (cytosol)
   Genes: C827_RS12315 and C827_RS12315

10. alkaline phosphatase (Dihydroneopterin) (AKP1), EC 3.1.3.1
   7,8-dihydroneopterin 3-triphosphate(4-) + 3 H2O -> Dihydroneopterin + 2 H+ + 3 phosphate  (cytosol)
   Genes: C827_RS21390

11. dihydroneopterin aldolase (DHNPA), EC 4.1.2.25
   Dihydroneopterin -> 2-Amino-4-hydroxy-6-hydroxymethyl-7,8-dihydropteridine + glycolaldehyde  (cytosol)
   Genes: 1235805.3.2527_7.peg

12. 2-amino-4-hydroxy-6-hydroxymethyldihydropteridine diphosphokinase (HPPK), EC 2.7.6.3
   2-Amino-4-hydroxy-6-hydroxymethyl-7,8-dihydropteridine + ATP -> 2-Amino-4-hydroxy-6-hydroxymethyl-7,8-dihydropteridine diphosphate + AMP + H+  (cytosol)
   Genes: 1235805.3.4045.peg

13. Meso-diaminopimelate D-dehydrogenase (DAPMDH), EC 1.4.1.16
   meso-2,6-Diaminoheptanedioate + H2O + NADP+ <-> H+ + L-2-Amino-6-oxopimelate + NADPH + Ammonium  (cytosol)
   Genes: 1235805.3.2830.peg

14. Dihydroneopterin triphosphate pyrophosphatase (DNTPPA), EC 3.6.1.-
   7,8-dihydroneopterin 3-triphosphate(4-) + H2O -> Dihydroneopterin monophosphate + H+ + Diphosphate  (cytosol)

15. Dihydroneopterin monophosphate dephosphorylase (DNMPPA), EC 3.6.1.-
   Dihydroneopterin monophosphate + H2O -> Dihydroneopterin + phosphate  (cytosol)

16. 5-Formethyltetrahydrofolate Cyclo-Ligase (FTHFCL), EC 6.3.3.2
   5-formyltetrahydrofolate(2-) + ATP -> ADP + 5,10-Methenyltetrahydrofolate + phosphate  (cytosol)
   Genes: C827_RS08975

17. Methenyltetrahydrofolate Cyclohydrolase (MTHFC), EC 3.5.4.9
   H2O + 5,10-Methenyltetrahydrofolate <-> 10-Formyltetrahydrofolate + H+  (cytosol)
   Genes: C827_RS20665 and C827_RS20665

18. formyltetrahydrofolate deformylase (FTHFD), EC 3.5.1.10
   10-Formyltetrahydrofolate + H2O -> Formate + H+ + 5,6,7,8-Tetrahydrofolate  (cytosol)
   Genes: C827_RS17615

19. Methylenetetrahydrofolate Dehydrogenase (NADP) (MTHFD), EC 1.5.1.5
   5,10-Methylenetetrahydrofolate + NADP+ <-> 5,10-Methenyltetrahydrofolate + NADPH  (cytosol)
   Genes: C827_RS20665 and C827_RS20665

20. methylenetetrahydrofolate reductase NADPH2 (METFR), EC 1.5.1.20
   5-Methyltetrahydrofolate + NADP+ <-> 2 H+ + 5,10-Methylenetetrahydrofolate + NADPH  (cytosol)
   Genes: C827_RS01375

21. GTP 7, 8-8, 9-Dihydrolase (r0120), EC 3.5.4.16
   GTP + H2O -> Formamidopyrimidine nucleoside triphosphate  (cytosol)
   Genes: C827_RS13100

22. Formamidopyrimidine Nucleoside Triphosphate 7, 8-8, 9-Dihydrolase (r0775), EC 3.5.4.16
   Formamidopyrimidine nucleoside triphosphate + H2O -> 2,5-Diaminopyrimidine nucleoside triphosphate + Formate + H+  (cytosol)
   Genes: C827_RS13100

23. GTP 7, 8-8, 9-Dihydrolase (r0777), EC 3.5.4.16
   2,5-Diaminopyrimidine nucleoside triphosphate -> 2,5-Diamino-6-(5-triphosphoryl-3,4-trihydroxy-2-oxopentyl)- amino-4-oxopyrimidine  (cytosol)
   Genes: C827_RS13100

24. 2-Amino-4-Hydroxy-6- (Erythro-1, 2, 3-Trihydroxypropyl) Dihydropteridine Triphosphate 7, 8-8, 9-Dihydrolase (r0708), EC 3.5.4.16
   7,8-dihydroneopterin 3-triphosphate(4-) + H2O -> 2,5-Diamino-6-(5-triphosphoryl-3,4-trihydroxy-2-oxopentyl)- amino-4-oxopyrimidine  (cytosol)
   Genes: C827_RS13100

Genes: 1235805.3.847.peg, 1235805.3.1466_22.peg, 1235805.3.3546_21.peg, C827_RS21390, 1235805.3.2830.peg, C827_RS16225, C827_RS02390, 1235805.3.4144_12.peg, 1235805.3.2075_11_19.peg, 1235805.3.2527_7.peg, C827_RS10645, 1235805.3.2415.peg, C827_RS12315, C827_RS08975, C827_RS17615, 1235805.3.4045.peg, C827_RS01375, C827_RS20665, C827_RS13100